iMF721 4 April 2014 (combogenomics/PhTAC125_metabolic_reconstruction): Pyruvate metabolism
Organism: an organism or community that the file does not name
9 reactions and 12 genes.
The model file names no subsystems; reactions are grouped by the subsystem or pathway that their identifiers have in BiGG, VMH, KEGG or MetaCyc, so a group may be only a fragment of its pathway.

reaction | equation | compartment | EC | gene rule | PMID
rxn00162: Oxaloacetate carboxy-lyase | Oxaloacetate + H+ -> CO2 + Pyruvate | cytosol | 4.1.1.3 | PSHAa0540 and PSHAa0539 and PSHAa0538 | -
rxn00159: (S)-Malate:NADP+ oxidoreductase(oxaloacetate-decarboxylating) | NAD + L-Malate <-> NADH + CO2 + Pyruvate | cytosol | 1.1.1.39 | PSHAa1565 | -
rxn00147: ATP:pyruvate,water phosphotransferase | H2O + ATP + Pyruvate -> Phosphate + AMP + Phosphoenolpyruvate + H+ | cytosol | 2.7.9.2 | PSHAb0557 | -
rxn00251: Orthophosphate:oxaloacetate carboxyl-lyase (phosphorylating) | Phosphate + Oxaloacetate + 2 H+ <-> H2O + CO2 + Phosphoenolpyruvate | cytosol | 4.1.1.31 | PSHAb0314 | -
rxn00330: L-Malate glyoxylate-lyase (CoA-acetylating) | CoA + H+ + L-Malate <-> H2O + Acetyl-CoA + Glyoxalate | cytosol | 4.1.3.2 | PSHAb0061 | -
rxn00161: (S)-Malate:NADP+ oxidoreductase(oxaloacetate-decarboxylating) | NADP + L-Malate -> NADPH + CO2 + Pyruvate | cytosol | 1.1.1.39 | PSHAa2725 | -
rxn00149: Pyruvaldehyde:NAD+ oxidoreductase | H2O + NAD + 2-Oxopropanal -> NADH + Pyruvate + 2 H+ | cytosol | 1.2.1.22, 1.2.1.23, 1.2.1.3 | GapFill | -
rxn01834: (R)-S-Lactoylglutathione methylglyoxal-lyase (isomerizing) | GSH + 2-Oxopropanal <-> (R)-S-Lactoylglutathione | cytosol | 4.4.1.5 | (PSHAa1091) or (PSHAa1601) | -
rxn01274: S-(2-Hydroxyacyl)glutathione hydrolase | H2O + (R)-S-Lactoylglutathione -> GSH + H+ + D-Lactate | cytosol | 3.1.2.6 | PSHAa1966 | -

Genes: PSHAa0540, PSHAa0539, PSHAa0538, PSHAa1091, PSHAa1601, PSHAb0061, PSHAa1565, PSHAa1966, PSHAa2725, PSHAb0314, PSHAb0557, GapFill